Phosphonate and phosphinate metabolism in an organism or community that the file does not name
Subsystem of SRR9220541.asm1 (Gibbons-Lab/2021_microbiome_course_data), a genome-scale metabolic model of an organism or community that the file does not name. It holds 3 reactions and 1 gene.
The model file names no subsystems; reactions are grouped by the subsystem or pathway that their identifiers have in BiGG, VMH, KEGG or MetaCyc, so a group may be only a fragment of its pathway.

1. 2 aminoethylphosphonate pyruvate transaminase (AEPTA)
   2-Aminoethylphosphonate + Pyruvate ⇌ L-Alanine + Phosphonoacetaldehyde + H+  (cytosol)

2. Phosphonoaldehyde dehydrogenase   NADH (PALDO2)
   NADH + O2 + Phosphonoacetaldehyde ⇌ H2O + NAD+ + Phosphonoacetate  (cytosol)

3. Phosphonoacetate hydrolase (PHNACH)
   H2O + Phosphonoacetate → Acetate + Phosphate  (cytosol)
   Genes: k141_71_93